AGORA2 Escherichia coli O104 H4 str 11 4632 C4, a genome-scale metabolic model of Escherichia coli O104 H4 str 11 4632 C4: subsystems with one or two reactions

- (Hydroxymethylphenyl)succinyl-CoA + NAD+ <=> Benzoylsuccinyl-CoA + H+ + NADH in the cytosol. (3S)-3-Hydroxyacyl-CoA:NAD+ oxidoreductase, encoded by EUNG_RS04700 or EUNG_RS12920.
- 4-Methylmuconolactone <=> 3-Methylmuconolactone in the cytosol. 4-Carboxymethyl-4-methylbut-2-en-1,4-olide methylmutase, encoded by WP_001295318.1.
Subsystem: Toluene degradation

- 3-hydroxypropanoyl-CoA(4-) <=> H2O + acryloyl-CoA(4-) in the cytosol. 3-Hydroxypropionyl-CoA hydro-lyase, encoded by (EUNG_RS12920 or EUNG_RS04700) or (EUNG_RS15655 or WP_001069467.1).
Subsystem: Carbon fixation pathways in prokaryotes

- 2-Aminobut-2-enoate + H2O <=> 2-Oxobutanoate + Ammonium in the cytosol. 2-Aminobut-2-enoate aminohydrolase (spontaneous), encoded by EUNG_RS15045.
Subsystem: Glycine, serine and threonine metabolism

- Acyl coenzyme A + 1-Alkenylglycerophosphocholine <=> Choline plasmalogen + CoA + H+ in the cytosol. Acyl-CoA:1-O-alk-1-enyl-glycero-3-phosphocholine 2-O-acyltransferase, encoded by WP_001213855.1.
Subsystem: Ether lipid metabolism

- Biuret + H2O <=> Allophanate + Ammonium in the cytosol. biuret amidohydrolase, encoded by EUNG_RS07860 or WP_000114984.1.
- Biuret + H2O + H+ <=> CO2 + Ammonium + Urea in the cytosol. Biuret amidohydrolase, encoded by EUNG_RS07860 or WP_000114984.1.
Subsystem: Atrazine degradation

- Benzamide [extracellular space] <=> Benzamide [periplasm]. Benzamide diffusion extracellular to periplasm, no gene assigned.
Subsystem: Transport, extracellular

- (3S)-Citryl-CoA <=> Acetyl-CoA + H+ + Oxaloacetate in the cytosol. (3S)-citryl-CoA oxaloacetate-lyase (acetyl-CoA-forming), encoded by WP_000478702.1 or EUNG_RS19890.
Subsystem: C5-branched dibasic acid metabolism

- 2 Ferrocytochrome C + Hydrogen peroxide + 2 H+ => 2 Ferricytochrome c + 2 H2O in the cytosol. Cytochrome c peroxidase (EC 1.11.1.5), encoded by WP_000784821.1.
- H2O + Diphosphate => H+ + 2 phosphate in the cytosol. Inorganic Diphosphatase (EC 3.6.1.1), encoded by WP_000055072.1 or EUNG_RS02650.
Subsystem: Oxidative phosphorylation

- H2O + Isochorismate => 2,3-Dihydro-2,3-dihydroxybenzoate + Pyruvate in the cytosol. isochorismatase (EC 3.3.2.1), encoded by EUNG_RS23295 or WP_001007142.1.
- 2,3-Dihydro-2,3-dihydroxybenzoate + NAD+ <=> 2,3-Dihydroxybenzoate + H+ + NADH in the cytosol. 2,3-dihydro-2,3-dihydroxybenzoate dehydrogenase (EC 1.3.1.28), encoded by EUNG_RS23290.
Subsystem: Biosynthesis of siderophore group nonribosomal peptides

- CDP-4-dehydro-3-6-dideoxy-D-glucose + H2O + NAD+ <=> CDP-4-dehydro-6-deoxy-D-glucose + H+ + NADH in the cytosol. CDP-4-dehydro-3,6-dideoxy-D-glucose:NAD+ 3-oxydoreductase, encoded by WP_000667068.1.
- CDP-4-dehydro-3-6-dideoxy-D-glucose + H2O + NADP+ <=> CDP-4-dehydro-6-deoxy-D-glucose + H+ + NADPH in the cytosol. CDP-4-dehydro-3,6-dideoxy-D-glucose:NADP+ 3-oxydoreductase, encoded by WP_000667068.1.
Subsystem: Polyketide sugar unit biosynthesis

- 2,3-Dimethylmalate <=> Propionate + Pyruvate in the cytosol. 2,3-Dimethylmalate pyruvate-lyase, encoded by WP_000639996.1.
- Methylitaconate <=> 2,3-Dimethylmaleate in the cytosol. Methylitaconate delta2-delta3-isomerase, encoded by WP_000151588.1.
Subsystem: Nicotine degradation

- FAD + H2O + trimethylamine => FADH2 + H+ + Trimethylamine N-oxide in the cytosol. NADH:trimethylamine-N-oxide oxidoreductase, irreversible, encoded by EUNG_RS21065 or EUNG_RS15265.
- 2 H+ + NADH + Trimethylamine N-oxide => H2O + NAD+ + trimethylamine in the cytosol. NADH:trimethylamine-N-oxide oxidorductase, irreversible, encoded by EUNG_RS21065 or EUNG_RS15265.
Subsystem: Primary amine metabolism

- 2-Oxoglutarate + Gibberellin A9 + O2 <=> CO2 + Gibberellin A4 + Succinate in the cytosol. (Gibberellin-9),2-oxoglutarate:oxygen oxidoreductase (3beta-hydroxylating), encoded by WP_000004044.1.
- 2-Oxoglutarate + Gibberellin 20 + O2 => CO2 + Gibberellin 1 + Succinate in the cytosol. (Gibberellin-20),2-oxoglutarate:oxygen oxidoreductase (3beta-hydroxylating), encoded by WP_000004044.1.
Subsystem: Diterpenoid biosynthesis

- H2O + Lactulose => D-Fructose + D-Galactose in the cytosol. B-galactosidase (Lactulose), encoded by 1068620.3.163_12.peg or 1068620.3.3469_12.peg.
Subsystem: Heparan sulfate degradation

- L-Glutamyl-tRNA(Glu) + H+ + NADPH => L-Glutamate 1-semialdehyde + NADP+ + tRNA (Glu) in the cytosol. glutamyl-tRNA reductase (EC 1.2.1.70), encoded by EUNG_RS19435 or WP_000173200.1.
- ATP + L-glutamate + tRNA (Glu) => AMP + L-Glutamyl-tRNA(Glu) + Diphosphate in the cytosol. Glutamyl-tRNA synthetase (EC 6.1.1.17), encoded by EUNG_RS12525.
Subsystem: tRNA Charging

- gibberellin A1(1-) + H2O => GA2 + D-Galactose in the cytosol. Beta-Galactosidase (EC 3.2.1.23), encoded by EUNG_RS24390.
Subsystem: Glycosphingolipid metabolism

- 5(S)-HPETE(1-) + 2 Reduced glutathione => 5(S)-HETE + Oxidized glutathione + H2O in the cytosol. Glutathione Peroxidase (EC 1.11.1.9), encoded by EUNG_RS16610 or WP_001154183.1.
Subsystem: Arachidonic acid metabolism

- 3a,7a-Dihydroxy-5b-24-oxocholestanoyl-CoA + CoA => chenodeoxycholoyl coenzyme a + Propanoyl-CoA in the cytosol. Propanoyl Coenzyme A C-Acyltransferase cytosolic, encoded by WP_001386606.1 or EUNG_RS24400.
- NAD+ + 5beta-cholestane-3alpha,7alpha,26-triol <=> H+ + NADH + 3alpha,7alpha-dihydroxy-5beta-cholestan-26-al in the cytosol. Alcohol Dehydrogenase Bile Acid Biosynthesis, encoded by EUNG_RS19290 or WP_000737352.1 or WP_000061766.1 or WP_001386983.1 or EUNG_RS18015 or EUNG_RS06255 or EUNG_RS04555 or EUNG_RS24480 or EUNG_RS29535 or EUNG_RS02445.
Subsystem: Bile acid synthesis

- L-cysteate(1-) + H+ => CO2 + Taurine in the cytosol. 3-Sulfoalanine Carboxy-Lyase (EC 4.1.1.15, 4.1.1.29), encoded by WP_000978647.1 or WP_001295380.1.
- L-arginine + Taurine <=> Ornithine + Taurocyamine in the cytosol. L-arginine:taurine amidinotransferase, encoded by EUNG_RS01720 or EUNG_RS12250 or EUNG_RS21930 or WP_000130189.1 or EUNG_RS04205.
Subsystem: Taurine and hypotaurine metabolism

- Protein serine <=> [Protein]-D-serine in the cytosol. [Protein]-L-serine epimerase, encoded by WP_000201827.1 or EUNG_RS04095.
- ATP + Protein histidine => ADP + H+ + Protein N-pros-phosphohistidine in the cytosol. ATP:protein-L-histidine N(pi)-phosphotransferase, encoded by WP_000095707.1 or EUNG_RS13145 or EUNG_RS08645.
Subsystem: Histone phosphorylation

- cis-2-Methyl-5-isopropylhexa-2,5-dienal + H2O + NAD+ <=> cis-2-Methyl-5-isopropylhexa-2,5-dienoic acid + 2 H+ + NADH in the cytosol. cis-2-Methyl-5-isopropylhexa-2,5-dienal dehydrogenase, encoded by EUNG_RS07175 or WP_001289162.1 or WP_000799956.1.
- H2O + NAD+ + trans-2-Methyl-5-isopropylhexa-2,5-dienal <=> 2 H+ + NADH + trans-2-Methyl-5-isopropylhexa-2,5-dienoic acid in the cytosol. trans-2-Methyl-5-isopropylhexa-2,5-dienal dehydrogenase, encoded by EUNG_RS07175 or WP_001289162.1 or WP_000799956.1.
Subsystem: Limonene and pinene degradation

- 2-Methylnaphthalene + Fumarate => Naphthyl-2-methyl-succinic acid in the cytosol. Spore photoproduct lyase (EC 4.1.99.-), encoded by WP_001076997.1.
- Naphthyl-2-methyl-succinic acid + Succinyl-CoA <=> Naphthyl-2-methyl-succinyl-CoA + Succinate in the cytosol. Acetyl-CoA:acetoacetyl-CoA transferase, alpha subunit (EC 2.8.3.8) (EC 2.8.3.-), encoded by EUNG_RS16690 and EUNG_RS16690.
Subsystem: Naphthalene degradation

- Ornithine <=> D-ornithinium(1+) in the cytosol. Ornithine racemase, encoded by EUNG_RS04700 or EUNG_RS12920.
Subsystem: D-Arginine and D-ornithine metabolism

- (Z)-Phenylacetaldehyde oxime <=> Benzyl cyanide + H2O in the cytosol. (Z)-phenylacetaldehyde-oxime hydro-lyase, encoded by WP_000197840.1 or EUNG_RS03665 or EUNG_RS19540.
Subsystem: Cyanoamino acid metabolism

- H2O + pantetheine => cysteaminium + (R)-Pantothenate in the cytosol. (R)-Pantetheine Amidohydrolase (EC 3.5.1.92), encoded by WP_000368485.1 or EUNG_RS16190.
- N-[(R)-pantothenoyl]-L-cysteinate + ATP <=> N-((R)-4-Phosphopantothenoyl)-L-cysteine + ADP + H+ in the cytosol. ATP:Pantothenate 4-Phosphotransferase (EC 2.7.1.33), encoded by EUNG_RS04060.
Subsystem: CoA catabolism

- ATP + Lipoate <=> lipoyl-AMP(1-) + Diphosphate in the cytosol. RE1944 (EC 2.3.1.65), encoded by EUNG_RS01830 or EUNG_RS01835.
Subsystem: Lipoate metabolism

- H2O + Sedoheptulose 1,7-bisphosphate => phosphate + Sedoheptulose 7-phosphate in the cytosol. Sedoheptulose 1,7-bisphosphate 1-phosphohydrolase, encoded by EUNG_RS14405.
Subsystem: Carbon fixation in photosynthetic organisms

- S-Adenosyl-L-methionine + Phospholipid olefinic fatty acid <=> S-Adenosyl-L-homocysteine + H+ + Phospholipid methylene fatty acid in the cytosol. S-Adenosyl-L-methionine:unsaturated-phospholipid methyltransferase, encoded by EUNG_RS04755.
Subsystem: Isoquinoline alkaloid biosynthesis